A KEGG organism pathway
Organism: Curtobacterium sp. 458 (Prokaryotes > Bacteria > Actinomycetota > Curtobacterium)
Projected from a reference pathway through KEGG orthologs, so not all of it need apply to this organism.
Only part of this genome's gene assignments is listed here.

Genes:
* secE (QPJ90_10730): preprotein translocase subunit SecE [K03073]
* secG (QPJ90_13325): preprotein translocase subunit SecG [K03075]
* secY (QPJ90_06245): preprotein translocase subunit SecY [K03076]
* ftsY (QPJ90_12050): fused signal recognition particle receptor [K03110]
* QPJ90_15400: dipeptide/oligopeptide/nickel ABC transporter ATP-binding protein [K10823]

This pathway is Quorum sensing - Curtobacterium sp. 458.
KEGG pathway curb02024
Class: Cellular Processes > Cellular community - prokaryotes
